D-Glutamine and D-glutamate metabolism in an organism or community that the file does not name
Subsystem of Vibrionaceae_NWS_MAG_00017__testmultiplegenomes_RAST_fbamodel_SEED_model (TheMEMOLab/SalmonMicrobialGenomeAtlas_SMGA), a genome-scale metabolic model of an organism or community that the file does not name. It holds 3 reactions and 3 genes.
The model file names no subsystems; reactions are grouped by the subsystem or pathway that their identifiers have in BiGG, VMH, KEGG or MetaCyc, so a group may be only a fragment of its pathway.

1. UDP-N-acetylmuramate:L-alanine ligase (ADP-forming) (rxn02286_c0), EC 6.3.2.8
   ATP + L-Alanine + UDP-MurNAc → ADP + Phosphate + H+ + UDP-N-acetylmuramoyl-L-alanine  (cytosol_0)
   Genes: Vibrionaceae_NWS_MAG_00017__testmultiplegenomes.RAST.CDS.1641

2. UDP-N-acetylmuramoyl-L-alanine:D-glutamate ligase(ADP-forming) (rxn02008_c0), EC 6.3.2.9
   ATP + D-Glutamate + UDP-N-acetylmuramoyl-L-alanine → ADP + Phosphate + H+ + UDP-N-acetylmuramoyl-L-alanyl-D-glutamate  (cytosol_0)
   Genes: Vibrionaceae_NWS_MAG_00017__testmultiplegenomes.RAST.CDS.1555

3. glutamate racemase (rxn00193_c0), EC 5.1.1.3
   L-Glutamate ⇌ D-Glutamate  (cytosol_0)
   Genes: Vibrionaceae_NWS_MAG_00017__testmultiplegenomes.RAST.CDS.3130

Genes: Vibrionaceae_NWS_MAG_00017__testmultiplegenomes.RAST.CDS.1641, Vibrionaceae_NWS_MAG_00017__testmultiplegenomes.RAST.CDS.1555, Vibrionaceae_NWS_MAG_00017__testmultiplegenomes.RAST.CDS.3130